AGORA2 Escherichia coli 2534 86: Alanine and aspartate metabolism
Organism: Escherichia coli 2534 86
12 reactions and 18 genes.

1. Alanine Racemase, EC 5.1.1.1
   L-alanine <-> D-alanine  (cytosol)
   Genes: 754079.3.1838.peg or 754079.3.5301.peg

2. D-alanine--D-alanine ligase (EC 6.3.2.4)
   2 D-alanine + ATP -> ADP + D-Alanyl-D-alanine + H+ + phosphate  (cytosol)

3. D-Amino acid dehydrogenase, EC 1.4.99.1
   D-alanine + FAD + H2O -> FADH2 + Ammonium + Pyruvate  (cytosol)
   Genes: EC253486_RS16165 or WP_001266908.1

4. N-Acetyl-L-Aspartate Amidohydrolase, EC 3.5.1.15
   N-acetyl-L-aspartate(2-) + H2O -> Acetate + L-aspartate  (cytosol)
   Genes: EC253486_RS12865

5. Argininosuccinate Synthase, EC 6.3.4.5
   L-aspartate + ATP + L-citrulline -> AMP + N(omega)-(L-Arginino)succinate + H+ + Diphosphate  (cytosol)
   Genes: 754079.3.4295_23.peg

6. Argininosuccinate Lyase, EC 4.3.2.1
   N(omega)-(L-Arginino)succinate <-> L-arginine + Fumarate  (cytosol)
   Genes: 754079.3.1796_25.peg or 754079.3.5159_26.peg

7. Asparagine Synthase (Glutamine-Hydrolysing), EC 6.3.5.4
   L-aspartate + ATP + L-glutamine + H2O -> AMP + L-asparagine + L-glutamate + H+ + Diphosphate  (cytosol)
   Genes: 754079.3.1097_11.peg

8. L Aspartate ammonia ligase ADP forming
   L-aspartate + ATP + Ammonium <-> ADP + L-asparagine + H+ + phosphate  (cytosol)
   Genes: EC253486_RS06355

9. L-Asparagine Amidohydrolase / Cyanoamino Acid Metabolism / Nitrogen Metabolism Ec:3.5.1.1 Ec:3.5.1.38
   L-asparagine + H2O -> L-aspartate + Ammonium  (cytosol)
   Genes: 754079.3.2619_16.peg or 754079.3.4042_15.peg

10. asparagine synthetase, EC 6.3.1.1
   L-aspartate + ATP + Ammonium -> AMP + L-asparagine + H+ + Diphosphate  (cytosol)
   Genes: 754079.3.4936.peg

11. L-aspartase, EC 4.3.1.1
   L-aspartate -> Fumarate + Ammonium  (cytosol)
   Genes: EC253486_RS00185 or WP_000069437.1

12. Aspartate Transaminase, EC 2.6.1.1
   2-Oxoglutarate + L-aspartate <-> L-glutamate + Oxaloacetate  (cytosol)
   Genes: 754079.3.1384.peg or 754079.3.2186.peg or 754079.3.288.peg